Xylan Metabolism in Hungatella hathewayi WAL 18680
Subsystem of EMBL GEMs Hungatella hathewayi WAL 18680, a genome-scale metabolic model of Hungatella hathewayi WAL 18680. It holds 4 reactions and 2 genes.
The model file names no subsystems; reactions are grouped by the subsystem or pathway that their identifiers have in BiGG, VMH, KEGG or MetaCyc, so a group may be only a fragment of its pathway.

- H2O + Xylan (4 backbone units, 1 glcur side chain) <-> D-Glucuronate + Xylotetraose in the cytosol. Alpha-glucuronidase, de-branching xylan, no gene assigned.
- 3 H2O + Xylotetraose <-> 4 D-Xylose in the cytosol. Exo-xylosidase, encoded by WP_006778149.1 or WP_006782063.1.
- 2 H2O + Xylotriose <-> 3 D-Xylose in the cytosol. Exo-xylosidase, encoded by WP_006778149.1 or WP_006782063.1.
- H2O + Xylobiose <-> 2 D-Xylose in the cytosol. Exo-xylosidase, encoded by WP_006778149.1 or WP_006782063.1.

Genes: WP_006778149.1, WP_006782063.1